Path2Models BMID000000140743: Penicillin and cephalosporin biosynthesis
Organism: Cellulomonas flavigena (strain ATCC 482 / DSM 20109 / NCIB 8073 / NRS 134)
2 reactions and 3 genes.
The model assigns no subsystems; reactions are grouped by the KEGG pathway of their KEGG reaction, so a group may be only a fragment of its pathway. Arrows are two-way because the pipeline did not curate directions.

1. Penicillin amidohydrolase, EC 3.5.1.11
   H2O + penicillin <-> 6-aminopenicillanic acid zwitterion + fatty acid anion  (intracellular)
   Genes: Cfla_0200 or Cfla_0835

2. Cephalosporin-C acetylhdrolase, EC 3.1.1.41
   H(+) + deacetylcephalosporin C(1-) + acetate <-> cephalosporin C(1-) + H2O  (intracellular)
   Genes: Cfla_0926

Genes: Cfla_0200, Cfla_0835, Cfla_0926